One subsystem of Soybean_GSMM (LucianaMartins26/DielModels), a genome-scale metabolic model of an organism or community that the file does not name: 5 reactions and 36 genes.
The model file names no subsystems; reactions are grouped by the subsystem or pathway that their identifiers have in BiGG, VMH, KEGG or MetaCyc, so a group may be only a fragment of its pathway.

1. flavanone lyase (decyclizing)
   isoliquiritigenin <-> (2S)-liquiritigenin  (cytosol)

2. liquiritigenin,NADPH:oxygen oxidoreductase (isoflavanone-forming)
   (2S)-liquiritigenin + NADPH + oxygen + H+ -> 2,4',7-trihydroxyisoflavanone + NADP+ + H2O  (cytosol)
   Genes: GN7V-45732 or GN7V-57084 or GN7V-63212 or GN7V-64128 or G-3601

3. 2,7,4'-trihydroxyisoflavanone hydro-lyase (daidzein-forming)
   2,4',7-trihydroxyisoflavanone -> daidzein + H2O  (cytosol)
   Genes: GN7V-42503 or GN7V-43238 or GN7V-46271 or GN7V-48626 or GN7V-50903 or GN7V-51457 or GN7V-51470 or GN7V-54843 or GN7V-61969 or GN7V-63892 or G-5704

4. S-adenosyl-L-methionine:hydroxyisoflavone 7-O-methyltransferase
   daidzein + S-adenosyl-L-methionine -> S-adenosyl-L-homocysteine + isoformononetin + H+  (cytosol)
   Genes: GN7V-58470 or GN7V-63690 or GN7V-61430 or GN7V-58078 or GN7V-43180 or GN7V-48325 or GN7V-52819 or GN7V-53738 or GN7V-47303 or GN7V-59334 or GN7V-53212

5. S-adenosyl-L-methionine:isoliquiritigenin 2'-O-methyltransferase
   isoliquiritigenin + S-adenosyl-L-methionine -> S-adenosyl-L-homocysteine + 2'-O-methylisoliquiritigenin + H+  (cytosol)
   Genes: GN7V-52177 or GN7V-51822 or GN7V-51356 or GN7V-55178 or GN7V-42496 or GN7V-59406 or GN7V-48261 or GN7V-40720 or GN7V-66340

Genes: GN7V-45732, GN7V-57084, GN7V-63212, GN7V-64128, G-3601, GN7V-42503, GN7V-43238, GN7V-46271, GN7V-48626, GN7V-50903, GN7V-51457, GN7V-51470, GN7V-54843, GN7V-61969, GN7V-63892, G-5704, GN7V-58470, GN7V-63690, GN7V-61430, GN7V-58078, GN7V-43180, GN7V-48325, GN7V-52819, GN7V-53738, GN7V-47303, GN7V-59334, GN7V-53212, GN7V-52177, GN7V-51822, GN7V-51356, GN7V-55178, GN7V-42496, GN7V-59406, GN7V-48261, GN7V-40720, GN7V-66340

Subsystem: isoflavonoid biosynthesis I